Flavonoid, isoflavonoid, and polyphenol metabolism in Escherichia coli B185
Subsystem of AGORA2 Escherichia coli B185, a genome-scale metabolic model of Escherichia coli B185, version 2.01. It holds 23 reactions and 20 genes.

1. S-Adenosyl-L-methionine:zymosterol C-methyltransferase (AMZMT)
   S-Adenosyl-L-methionine + zymosterol <-> S-Adenosyl-L-homocysteine + Fecosterol + H+  (cytosol)
   Genes: ECDG_RS09910 or WP_000816232.1

2. S-Adenosyl-L-methionine: Cycloartenol Methyltransferase (CARTNLMT)
   S-Adenosyl-L-methionine + Cycloartenol <-> 24-Methylenecycloartanol + S-Adenosyl-L-homocysteine + H+  (cytosol)
   Genes: ECDG_RS09910 or WP_000816232.1

3. S-Adenosyl-L-methionine:cytochrome-c-L-lysine N6-methyltransferase (CCLYSMT)
   Protein N6,N6-dimethyl-L-lysine + S-Adenosyl-L-methionine <-> Protein N6,N6,N6-trimethyl-L-lysine + S-Adenosyl-L-homocysteine  (cytosol)
   Genes: ECDG_RS12645

4. S-Adenosyl-L-methionine:calmodulin-L-lysine N6-methyltransferase (CLYSMT)
   S-Adenosyl-L-methionine + Calmodulin L-lysine <-> S-Adenosyl-L-homocysteine + Calmodulin N6-methyl-L-lysine + H+  (cytosol)
   Genes: ECDG_RS12645

5. S-adenosyl-L-methionine:16-methoxy-2,3-dihydro-3-hydroxytabersonine N-methyltransferase (MDHHTMT)
   16-Methoxy-2,3-dihydro-3-hydroxytabersonine + S-Adenosyl-L-methionine <-> S-Adenosyl-L-homocysteine + Deacetoxyvindoline + H+  (cytosol)
   Genes: WP_000805470.1 or ECDG_RS00425

6. S-Adenosyl-L-methionine:5,7,4-trihydroxyflavone 4-O-methyltransferase (SMTHFMT)
   S-Adenosyl-L-methionine + Apigenin <-> Acacetin + S-Adenosyl-L-homocysteine + H+  (cytosol)
   Genes: ECDG_RS15350 or WP_000098896.1

7. hydroxycinnamoyl-CoA:anthocyanidin 3,5-diglucoside 5-O-glucoside-6-O-hydroxycinnamoyltransferase (HCCOAHCLT)
   Caffeoyl-CoA + Pelargonidin 3,5-di-beta-D-glucoside <-> CoA + H+ + Pelargonidin 3-glucoside 5-caffeoylglucoside  (cytosol)
   Genes: ECDG_RS04485

8. hydroxycinnamoyl-CoA:anthocyanidin 3,5-diglucoside 5-O-glucoside-6-O-hydroxycinnamoyltransferase (HCCOAHCMLT)
   Caffeoyl-CoA + Delphinidin 3,5-diglucoside <-> CoA + Delphinidin 3-glucoside 5-caffoyl-glucoside + H+  (cytosol)
   Genes: ECDG_RS04485

9. hydroxycinnamoyl-CoA:anthocyanidin 3,5-diglucoside 5-O-glucoside-6-O-hydroxycinnamoyltransferase (HCCOAHCT)
   4-coumaroyl-CoA(4-) + Pelargonidin 3,5-di-beta-D-glucoside <-> Pelargonidin 3-O-beta-D-glucoside 5-O-(6-coumaroyl-beta-D-glucoside) + CoA  (cytosol)
   Genes: ECDG_RS04485

10. hydroxycinnamoyl-CoA:anthocyanidin 3,5-diglucoside 5-O-glucoside-6-O-hydroxycinnamoyltransferase (HCLCOAHCT)
   4-coumaroyl-CoA(4-) + Delphinidin 3,5-diglucoside <-> Delphinidin 3-O-beta-D-glucoside 5-O-(6-coumaroyl-beta-D-glucoside) + CoA  (cytosol)
   Genes: ECDG_RS04485

11. hydroxycinnamoyl-CoA:anthocyanidin 3,5-diglucoside 5-O-glucoside-6-O-hydroxycinnamoyltransferase (HCMLCOAHCLT)
   Caffeoyl-CoA + Cyanin <-> Cyanidin 3-glucoside 5-caffeoylglucoside + CoA + H+  (cytosol)
   Genes: ECDG_RS04485

12. hydroxycinnamoyl-CoA:anthocyanidin 3,5-diglucoside 5-O-glucoside-6-O-hydroxycinnamoyltransferase (HCMLCOAHCT)
   4-coumaroyl-CoA(4-) + Cyanin <-> Cyanidin 3-O-beta-D-glucoside 5-O-(6-coumaroyl-beta-D-glucoside) + CoA  (cytosol)
   Genes: ECDG_RS04485

13. Kievitone-hydrate hydro-lyase (KVTNHHL)
   Kievitone hydrate <-> H2O + Kievitone  (cytosol)
   Genes: ECDG_RS17070

14. 4-Methylumbelliferyl-acetate acylhydrolase (MBFRLAAH)
   4-Methylumbelliferyl acetate + H2O <-> Acetate + H+ + Hymecromone  (cytosol)
   Genes: ECDG_RS21430 or WP_000801813.1

15. Malonyl-CoA:anthranilate N-malonyltransferase (MCOAMT)
   anthranilate + Malonyl-CoA <-> CoA + N-Malonylanthranilate  (cytosol)
   Genes: ECDG_RS00275 or WP_001186650.1

16. (R)-mandelate:NAD+ 2-oxidoreductase (MNDLTOR)
   NAD+ + (R)-Mandelate <-> Benzoylformate + H+ + NADH  (cytosol)
   Genes: WP_000799958.1 or ECDG_RS06230

17. quercetin:oxygen 2,3-oxidoreductase (decyclizing) (QRCTNOR)
   O2 + Quercetin <-> 2-Protocatechoylphloroglucinolcarboxylate + carbon monoxide  (cytosol)
   Genes: WP_000639806.1

18. (R)-(+)-Citronellal:NAD+ Oxidoreductase (RCTRNLOR)
   H2O + NAD+ + (R)-(+)-Citronellal <-> Citronellate + 2 H+ + NADH  (cytosol)
   Genes: WP_000799958.1 or ECDG_RS06230

19. (S)-(-)-Citronellal:NAD+ Oxidoreductase (SCTRNLOR)
   H2O + NAD+ + (S)-3,7-Dimethyloct-6-enal <-> Citronellate + 2 H+ + NADH  (cytosol)
   Genes: WP_000799958.1 or ECDG_RS06230

20. thiomorpholine-3-carboxylate:NADP+ 5,6-oxidoreductase (TMCOR)
   NADP+ + Thiomorpholine 3-carboxylate <-> 3,4-Dehydrothiomorpholine-3-carboxylate + H+ + NADPH  (cytosol)
   Genes: WP_001028095.1 or ECDG_RS18970

21. thiomorpholine-3-carboxylate:NAD+ 5,6-oxidoreductase (TMRPNCOR)
   NAD+ + Thiomorpholine 3-carboxylate <-> 3,4-Dehydrothiomorpholine-3-carboxylate + H+ + NADH  (cytosol)
   Genes: ECDG_RS18970 or WP_001028095.1

22. violaxanthin-neoxanthin isomerase (epoxide-opening) (VXNTHNNI)
   Violaxanthin <-> Neoxanthin  (cytosol)
   Genes: ECDG_RS19885 or ECDG_RS01185

23. violaxanthin-neoxanthin isomerase (epoxide-opening) (VXTHNNXI)
   9-cis-Neoxanthin <-> 9-cis-Violaxanthin  (cytosol)
   Genes: ECDG_RS19885 or ECDG_RS01185

Genes: ECDG_RS09910, WP_000816232.1, ECDG_RS12645, ECDG_RS04485, ECDG_RS17070, ECDG_RS21430, WP_000801813.1, ECDG_RS00275, WP_001186650.1, WP_000805470.1, ECDG_RS00425, WP_000799958.1, ECDG_RS06230, WP_000639806.1, ECDG_RS15350, WP_000098896.1, WP_001028095.1, ECDG_RS18970, ECDG_RS19885, ECDG_RS01185